Cardiolipin Biosynthesis CL(22:5(4Z,7Z,10Z,13Z,16Z)/20:5(5Z,8Z,11Z,14Z,17Z)/20:5(5Z,8Z,11Z,14Z,17Z)/16:0) (SMP0338297)

Organism: Mus musculus
Category: Metabolite Pathway / Metabolic

Summary
Cardiolipin (CL) is an important component of the inner mitochondrial membrane where it constitutes about 20% of the total lipid composition. It is essential for the optimal function of numerous enzymes that are involved in mitochondrial energy metabolism (Wikipedia). Cardiolipin biosynthesis occurs mainly in the mitochondria, but there also exists an alternative synthesis route for CDP-diacylglycerol that takes place in the endoplasmic reticulum. This second route may supplement this pathway. All membrane-localized enzymes are coloured dark green in the image. First, dihydroxyacetone phosphate (or glycerone phosphate) from glycolysis is used by the cytosolic enzyme glycerol-3-phosphate dehydrogenase [NAD(+)] to synthesize sn-glycerol 3-phosphate. Second, the mitochondrial outer membrane enzyme glycerol-3-phosphate acyltransferase esterifies an acyl-group to the sn-1 position of sn-glycerol 3-phosphate to form 1-acyl-sn-glycerol 3-phosphate (lysophosphatidic acid or LPA). Third, the enzyme 1-acyl-sn-glycerol-3-phosphate acyltransferase converts LPA into phosphatidic acid (PA or 1,2-diacyl-sn-glycerol 3-phosphate) by esterifying an acyl-group to the sn-2 position of the glycerol backbone. PA is then transferred to the inner mitochondrial membrane to continue cardiolipin synthesis. Fourth, magnesium-dependent phosphatidate cytidylyltransferase catalyzes the conversion of PA into CDP-diacylglycerol. Fifth, CDP-diacylglycerol--glycerol-3-phosphate 3-phosphatidyltransferase synthesizes phosphatidylglycerophosphate (PGP). Sixth, phosphatidylglycerophosphatase and protein-tyrosine phosphatase dephosphorylates PGP to form phosphatidylglycerol (PG). Last, cardiolipin synthase catalyzes the synthesis of cardiolipin by transferring a phosphatidyl group from a second CDP-diacylglycerol to PG. It requires a divalent metal cation cofactor.

Reactions among these elements
1. Dihydroxyacetone phosphate + NADH => Glycerol 3-phosphate + NAD; catalysed by Glycerol-3-phosphate dehydrogenase [NAD(+)], cytoplasmic (Gpd1)
2. Osbondoyl-CoA + Glycerol 3-phosphate => Coenzyme A + LysoPA(22:5(4Z,7Z,10Z,13Z,16Z)/0:0); catalysed by Glycerol-3-phosphate acyltransferase (Gpam)

Proteins
Glycerol-3-phosphate dehydrogenase [NAD(+)], cytoplasmic (Gpd1, P13707); Glycerol-3-phosphate dehydrogenase [NAD(+)], cytoplasmic (Gpd1, Q5DTS5); 1-Acyl-sn-glycerol-3-phosphate acyltransferase epsilon (Agpat5, Q9D1E8); 1-acyl-sn-glycerol-3-phosphate acyltransferase epsilon (Agpat5, Q8CGN6); Phosphatidate cytidylyltransferase 2 (Cds2, Q99L43); Phosphatidate cytidylyltransferase 2 (Cds2, Q6NSU1); CDP-diacylglycerol--glycerol-3-phosphate 3-phosphatidyltransferase, mitochondrial (Pgs1, Q8BHF7); CDP-diacylglycerol--glycerol-3-phosphate 3-phosphatidyltransferase, mitochondrial (Pgs1, Q8R4R7); Phosphatidylglycerophosphatase and protein-tyrosine phosphatase 1 (Ptpmt1, Q66GT5); Phosphatidylglycerophosphatase and protein-tyrosine phosphatase 1 (Ptpmt1, Q9D622); Glycerol-3-phosphate acyltransferase; Cardiolipin synthase

Genes in the diagram
Gpam, Crls1

Metabolites
Coenzyme A; Cytidine monophosphate; Cytidine triphosphate; Dihydroxyacetone phosphate; Eicosapentaenoyl-CoA; Glycerol 3-phosphate; Hydrogen Ion; LysoPA(22:5(4Z,7Z,10Z,13Z,16Z)/0:0); NAD; NADH; Osbondoyl-CoA; PA(22:5(4Z,7Z,10Z,13Z,16Z)/20:5(5Z,8Z,11Z,14Z,17Z)); PG(16:0/16:0); Phosphate; Pyrophosphate; Water

References
PMID 3027100, PMID 3755721, PMID 3015943, PMID 1721057, PMID 16682971, PMID 16141072